Cardiolipin Biosynthesis CL(i-12:0/i-16:0/i-17:0/i-22:0) (SMP0052567, PW053475)

Organism: Homo sapiens
Category: Disease

Description:
Cardiolipin (CL) is an important component of the inner mitochondrial membrane where it constitutes about 20% of the total lipid composition. It is essential for the optimal function of numerous enzymes that are involved in mitochondrial energy metabolism. (Wikipedia) Cardiolipin biosynthesis occurs mainly in the mitochondria, but there also exists an alternative synthesis route for CDP-diacylglycerol that takes place in the endoplasmic reticulum. This second route may supplement this pathway. All membrane-localized enzymes are coloured dark green in the image. First, dihydroxyacetone phosphate (or glycerone phosphate) from glycolysis is used by the cytosolic enzyme glycerol-3-phosphate dehydrogenase [NAD(+)] to synthesize sn-glycerol 3-phosphate. Second, the mitochondrial outer membrane enzyme glycerol-3-phosphate acyltransferase esterifies an acyl-group to the sn-1 position of sn-glycerol 3-phosphate to form 1-acyl-sn-glycerol 3-phosphate (lysophosphatidic acid or LPA). Third, the enzyme 1-acyl-sn-glycerol-3-phosphate acyltransferase converts LPA into phosphatidic acid (PA or 1,2-diacyl-sn-glycerol 3-phosphate) by esterifying an acyl-group to the sn-2 position of the glycerol backbone. PA is then transferred to the inner mitochondrial membrane to continue cardiolipin synthesis. Fourth, magnesium-dependent phosphatidate cytidylyltransferase catalyzes the conversion of PA into CDP-diacylglycerol. Fifth, CDP-diacylglycerol--glycerol-3-phosphate 3-phosphatidyltransferase synthesizes phosphatidylglycerophosphate (PGP). Sixth, phosphatidylglycerophosphatase and protein-tyrosine phosphatase dephosphorylates PGP to form phosphatidylglycerol (PG). Last, cardiolipin synthase catalyzes the synthesis of cardiolipin by transferring a phosphatidyl group from a second CDP-diacylglycerol to PG. It requires a divalent metal cation cofactor. Newly synthesized cardiolipins undergo remodeling, a process carried out by the enzyme tafazzin. A mutated tafazzin gene disrupts this post-synthetic remodeling and causes Barth syndrome (BTHS), an X-linked human disease (PMID: 16973164). BTHS patients seem to lack acyl specificity and consequently, many potential cardiolipin species can exist (PMID: 16226238).

Steps:
1. NADH + Dihydroxyacetone phosphate + Hydrogen Ion => NAD + Glycerol 3-phosphate; catalyst: Glycerol-3-phosphate dehydrogenase [NAD(+)], cytoplasmic (GPD1)
2. Isododecanoyl-CoA + Glycerol 3-phosphate => Coenzyme A + LPA(i-12:0/0:0); catalyst: Glycerol-3-phosphate acyltransferase 1, mitochondrial (GPAM)
3. LPA(i-12:0/0:0) + Isohexadecanoyl-CoA => Coenzyme A + PA(i-12:0/i-16:0); catalyst: 1-acyl-sn-glycerol-3-phosphate acyltransferase epsilon (AGPAT5)
4. Cytidine triphosphate + PA(i-12:0/i-16:0) => CDP-DG(i-12:0/i-16:0) + Pyrophosphate; catalyst: Phosphatidate cytidylyltransferase 2 (CDS2); EC 2.7.7.41
5. CDP-DG(i-12:0/i-16:0) + Glycerol 3-phosphate => Cytidine monophosphate + PGP(i-12:0/i-16:0); catalyst: CDP-diacylglycerol--glycerol-3-phosphate 3-phosphatidyltransferase, mitochondrial (PGS1); EC 2.7.8.5
6. Water + PGP(i-12:0/i-16:0) => PG(i-12:0/i-16:0) + Phosphate; catalyst: Phosphatidylglycerophosphatase and protein-tyrosine phosphatase 1 (PTPMT1)
7. PG(i-12:0/i-16:0) + CDP-DG(i-17:0/i-22:0) => CL(i-12:0/i-16:0/i-17:0/i-22:0) + Cytidine monophosphate; catalyst: Cardiolipin synthase (CRLS1)

Linked pathways:
Glycolysis via Dihydroxyacetone phosphate

Proteins:
Phosphatidate cytidylyltransferase 2 (CDS2, O95674); Cardiolipin synthase (CRLS1, Q9UJA2); CDP-diacylglycerol--glycerol-3-phosphate 3-phosphatidyltransferase, mitochondrial (PGS1, Q32NB8); Glycerol-3-phosphate acyltransferase 1, mitochondrial (GPAM, Q9HCL2); Glycerol-3-phosphate dehydrogenase [NAD(+)], cytoplasmic (GPD1, P21695); Phosphatidylglycerophosphatase and protein-tyrosine phosphatase 1 (PTPMT1, Q8WUK0); 1-acyl-sn-glycerol-3-phosphate acyltransferase epsilon (AGPAT5, Q9NUQ2)

Metabolites:
CDP-DG(i-12:0/i-16:0); CDP-DG(i-17:0/i-22:0); CL(i-12:0/i-16:0/i-17:0/i-22:0); Coenzyme A; Cytidine monophosphate; Cytidine triphosphate; Dihydroxyacetone phosphate; Glycerol 3-phosphate; Hydrogen Ion; Isododecanoyl-CoA; Isohexadecanoyl-CoA; LPA(i-12:0/0:0); NAD; NADH; PA(i-12:0/i-16:0); PG(i-12:0/i-16:0); PGP(i-12:0/i-16:0); Phosphate; Pyrophosphate; Water

References:
PMID 16678169, PMID 21173190, PMID 22409430, PMID 18238778, PMID 16460752, PMID 24549054, PMID 7772607, PMID 14702039, PMID 17974005